O-glycan degradation in Salmonella enterica subsp enterica serovar Agona str 28 O 08
Subsystem of AGORA2 Salmonella enterica subsp enterica serovar Agona str 28 O 08, a genome-scale metabolic model of Salmonella enterica subsp enterica serovar Agona str 28 O 08, version 2.01. It holds 5 reactions and 4 genes.

- CMP-N-acetyl-beta-neuraminate(2-) + ganglioside GM1 ⇌ CMP + GD1b + H+ in the cytosol. GD1b synthase, encoded by WP_000348074.1 or SA28_RS24000.
- N-Acetyl-D-galactosaminyl-1,4-beta-N-acetylneuraminyl-2,3-alpha-D- galactosyl-1,4-beta-D-glucosylceramide + CMP-N-acetyl-beta-neuraminate(2-) ⇌ CMP + GD2 + H+ in the cytosol. GD2 synthase, encoded by WP_000348074.1 or SA28_RS24000.
- CMP-N-acetyl-beta-neuraminate(2-) + GT1a ⇌ CMP + GQ1 + H+ in the cytosol. GQ1 synthase, encoded by SA28_RS24000 or WP_000348074.1.
- CMP-N-acetyl-beta-neuraminate(2-) + N-acetylneuraminosyl-D-galactosyl-N-acetyl-D-galactosaminyl-(N-acetylneuraminosyl)-D-galactosyl-D-glucosylceramide dianion ⇌ CMP + GT1b + H+ in the cytosol. GT1b synthase, encoded by WP_000348074.1 or SA28_RS24000.
- GT1b + H2O → N-acetylneuraminate + GD1b in the cytosol. Sialidase, Cytosol (Neu2), encoded by SA28_RS21305 or WP_000871527.1.